Path2Models BMID000000141606: Penicillin and cephalosporin biosynthesis
Organism: Lactobacillus delbrueckii subsp. bulgaricus (strain ATCC BAA-365)
1 reaction and 1 gene.
The model assigns no subsystems; reactions are grouped by the KEGG pathway of their KEGG reaction, so a group may be only a fragment of its pathway. Arrows are two-way because the pipeline did not curate directions.

1. Penicillin hydrolase, EC 3.5.2.6
   H2O + penicillin <=> penicilloic acid  (intracellular)
   Genes: LBUL_1760